Generated by homology with MetaCyc database (JunGeng/Microbiota-D3): pyrimidine deoxyribonucleotides de novo biosynthesis I
Organism: an organism or community that the file does not name
4 reactions and 3 genes.

- ATP + dTDP → ADP + dTTP in the system. dTDP kinase (EC 2.7.4.6), encoded by WP_002566493.1.
- CDP + Red-Thioredoxin → dCDP + Ox-Thioredoxin + H2O in the system. CDP reductase (EC 1.17.4.1), encoded by WP_002576666.1.
- ATP + dCDP → ADP + dCTP in the system. dCDP kinase (EC 2.7.4.6), encoded by WP_002566493.1.
- dUMP + (-)CH2H4folate → DIHYDROFOLATE-GLU-N + dTMP in the system. dTMP synthase;thymidylate synthase;5,10-methylenetetrahydrofolate:dUMP C-methyltransferase (EC 2.1.1.45), encoded by WP_002578252.1.